N-acetyl-D-galactosamine degradation in an organism or community that the file does not name
Subsystem of 382_genome (pavan-kumar-s/community_modelling), a genome-scale metabolic model of an organism or community that the file does not name. It holds 5 reactions and 10 genes.

1. N-Acetyl-D-glucosamine-6-phosphate amidohydrolase (rxn01484_c0), EC 3.5.1.25, 3.5.1.80
   H2O + N-Acetyl-D-glucosamine 6-phosphate → Acetate + D-Glucosamine phosphate  (cytosol)
   Genes: NODE_1_3952091_3950946 or NODE_1_1831547_1832674
   KEGG R02059; MetaNetX MNXR95528

2. N-Acetyl-D-galactosamine 6-phosphate amidohydrolase (rxn03504_c0), EC 3.5.1.25, 3.5.1.80
   H2O + N-Acetyl-D-galactosamine 6-phosphate ⇌ Acetate + D-Galactosamine 6-phosphate  (cytosol)
   Genes: NODE_1_3952091_3950946 or NODE_1_1831547_1832674
   KEGG R05168; MetaNetX MNXR109369

3. rxn11877 (rxn11877_c0), EC 5.3.1.-
   H2O + D-Galactosamine 6-phosphate → H+ + NH3 + D-Tagatose 6-phosphate  (cytosol)
   Genes: NODE_1_1833036_1834187
   KEGG R08365; MetaNetX MNXR99931

4. ATP:D-tagatose-6-phosphate 1-phosphotransferase (rxn02314_c0), EC 2.7.1.11
   ATP + D-Tagatose 6-phosphate → H+ + ADP + D-Tagatose 1,6-biphosphate  (cytosol)
   Genes: NODE_1_2685531_2686490 or NODE_1_795939_795016
   KEGG R03236; MetaNetX MNXR102509

5. D-tagatose 1,6-bisphosphate D-glyceraldehyde-3-phosphate-lyase (glycerone-phosphate-forming) (rxn00787_c0), EC 4.1.2.40
   D-Tagatose 1,6-biphosphate ⇌ Glycerone-phosphate + Glyceraldehyde3-phosphate  (cytosol)
   Genes: (NODE_1_711595_710744 or NODE_1_1949652_1948804 or NODE_1_1834203_1835060) and (NODE_1_1827670_1828947 or NODE_1_710718_709459)
   KEGG R01069; MetaNetX MNXR104798